Nucleotide sugar metabolism in Streptococcus agalactiae GB00887
Subsystem of AGORA2 Streptococcus agalactiae GB00887, a genome-scale metabolic model of Streptococcus agalactiae GB00887, version 2.01. It holds 4 reactions and 9 genes.

1. CDP-3,6-dideoxy-D-glucose 2-epimerase (DDOGE)
   CDP-3,6-dideoxy-D-glucose <-> CDP-3,6-dideoxy-D-mannose  (cytosol)
   Genes: WP_000717643.1 or SAG0345_RS117645

2. Glucose-1-Phosphate Thymidylyltransferase (G1PTT), EC 2.7.7.24
   dTTP + D-Glucose 1-phosphate + H+ -> dTDP-glucose(2-) + Diphosphate  (cytosol)
   Genes: WP_000676115.1 or SAG0345_RS0110340

3. DTDPglucose 4, 6-Dehydratase (TDPGDH), EC 4.2.1.46
   dTDP-glucose(2-) -> dTDP-4-dehydro-6-deoxy-alpha-D-glucose(2-) + H2O  (cytosol)
   Genes: SAG0345_RS119920 or SAG0345_RS111880 or WP_000277598.1

4. ATP:D-ribose-5-phosphate 1-phosphotransferase (R5PPT)
   ATP + alpha-D-Ribose 5-phosphate <-> ADP + H+ + D-Ribose 1,5-bisphosphate  (cytosol)
   Genes: SAG0345_RS115205 or QOR44_RS05390

Genes: WP_000717643.1, SAG0345_RS117645, WP_000676115.1, SAG0345_RS0110340, SAG0345_RS115205, QOR44_RS05390, SAG0345_RS119920, SAG0345_RS111880, WP_000277598.1